One subsystem of Model Exported from COBRA Toolbox (gksuraishkumar/SPUM), a genome-scale metabolic model of an organism or community that the file does not name: 1139 reactions and 797 genes (part 3 of 6).

reaction | equation | compartment | EC | gene rule | PMID
purine-nucleoside phosphorylase | Orthophosphate + Deoxyinosine ⇌ 2-Deoxy-D-ribose1-phosphate + Hypoxanthine | cytoplasm | 2.4.2.1 | COBRAProtein550 or COBRAProtein549 | -
purine-nucleoside phosphorylase | Orthophosphate + Deoxyguanosine ⇌ 2-Deoxy-D-ribose1-phosphate + Guanine | cytoplasm | 2.4.2.1 | COBRAProtein550 or COBRAProtein549 | -
purine-nucleoside phosphorylase | Orthophosphate + Deoxyuridine ⇌ 2-Deoxy-D-ribose1-phosphate + Uracil | cytoplasm | 2.4.2.1 | COBRAProtein550 or COBRAProtein549 | -
Uracil ion-coupled transport | H+_e [extracellular] + Uracil_e [extracellular] ⇌ H+ [cytoplasm] + Uracil [cytoplasm] | several | - | COBRAProtein976 or COBRAProtein889 or COBRAProtein890 or COBRAProtein975 or COBRAProtein977 or COBRAProtein978 or COBRAProtein979 or COBRAProtein982 or COBRAProtein980 or COBRAProtein981 or COBRAProtein983 or COBRAProtein984 | -
adenine phosphoribosyltransferase/hypoxanthine phosphoribosyltransferase/xanthine phosphoribosyltransferase | 5-Phospho-alpha-D-ribose1-diphosphate + Guanine ⇌ Diphosphate + GMP | cytoplasm | 2.4.2.7, 2.4.2.8, 2.4.2.22 | - | -
guanylate kinase | ATP + GMP ⇌ ADP + GDP | cytoplasm | 2.7.4.8 | COBRAProtein679 | -
purine-nucleoside phosphorylase | D-Ribose1-phosphate + Guanine ⇌ Orthophosphate + Guanosine | cytoplasm | 2.4.2.1 | COBRAProtein550 or COBRAProtein549 | -
transport guanosine | Guanosine [extracellular] ⇌ Guanosine [cytoplasm] | several | - | COBRAProtein987 or COBRAProtein986 or COBRAProtein985 | -
guanine transport in via proton symport | H+_e [extracellular] + Guanine [extracellular] ⇌ H+ [cytoplasm] + Guanine [cytoplasm] | several | - | COBRAProtein987 or COBRAProtein986 or COBRAProtein985 | -
hypoxanthine phosphoribosyltransferase | 5-Phospho-alpha-D-ribose1-diphosphate + Hypoxanthine ⇌ Diphosphate + IMP | cytoplasm | 2.4.2.8 | COBRAProtein672 | -
phosphoribosylaminoimidazolecarboxamide formyltransferase / IMP cyclohydrolase | 1-(5-Phosphoribosyl)-5-formamido-4-imidazolecarboxamide ⇌ H2O + IMP | cytoplasm | 3.5.4.10 | COBRAProtein669 | -
IMP dehydrogenase (guaB) | NAD+ + H2O + IMP → NADH + H+ + Xanthosine5-phosphate | cytoplasm | 1.1.1.205 | COBRAProtein670 | -
xanthosine-5'-phosphate:ammonia ligase (AMP-forming) | Ammonia + ATP + Xanthosine5-phosphate → 2 H+ + AMP + Diphosphate + GMP | cytoplasm | 6.3.5.2 | COBRAProtein671 | -
Xanthosine-5'-phosphate:L-glutamine amido-ligase (AMP-forming) | H2O + ATP + L-Glutamine + Xanthosine5-phosphate → 2 H+ + AMP + Diphosphate + L-Glutamate + GMP | cytoplasm | 6.3.5.2 | COBRAProtein671 | -
aminopeptidase | H2O + gly-glu-L ⇌ L-Glutamate + Glycine | cytoplasm | 3.4.11.18 | COBRAProtein218 or COBRAProtein215 or COBRAProtein216 or COBRAProtein217 | -
glutamate racemase | L-Glutamate ⇌ D-Glutamate | cytoplasm | 5.1.1.3 | COBRAProtein457 | -
nondiscriminating glutamyl-tRNA synthetase | ATP + L-Glutamate + tRNA(Glu) → AMP + Diphosphate + L-Glutamyl-tRNA(Glu) | cytoplasm | 6.1.1.24 | COBRAProtein601 | -
glutamyl-tRNA reductase | H+ + NADPH + L-Glutamyl-tRNA(Glu) → NADP+ + tRNA(Glu) + (S)-4-Amino-5-oxopentanoate | cytoplasm | 1.2.1.70 | COBRAProtein602 | -
glutamate-1-semialdehyde 2,1-aminomutase | (S)-4-Amino-5-oxopentanoate → 5-Aminolevulinate | cytoplasm | 5.4.3.8 | COBRAProtein604 or COBRAProtein603 | -
5-Aminolevulinate hydro-lyase(adding 5-aminolevulinate|porphobilinogen synthase | 2 5-Aminolevulinate → 2 H2O + H+ + Porphobilinogen | cytoplasm | 4.2.1.24 | COBRAProtein605 | -
hydroxymethylbilane synthase | H2O + 4 Porphobilinogen → 4 Ammonia + Hydroxymethylbilane | cytoplasm | 2.5.1.61 | COBRAProtein606 | -
uroporphyrinogen-III synthase | Hydroxymethylbilane → H2O + UroporphyrinogenIII | cytoplasm | 4.2.1.75 | COBRAProtein609 or COBRAProtein608 | -
uroporphyrinogen decarboxylase | 4 H+ + UroporphyrinogenIII → 4 CO2 + CoproporphyrinogenIII | cytoplasm | 4.1.1.37 | COBRAProtein607 | -
coproporphyrinogen III oxidase (coproporphyrin-forming) | 3 O2 + CoproporphyrinogenIII → 3 H2O2 + CoproporphyrinIII | cytoplasm | 1.3.3.15 | COBRAProtein611 or COBRAProtein1055 | -
coproporphyrin ferrochelatase | Fe2+ + CoproporphyrinIII → 2 H+ + Fe-coproporphyrinIII | cytoplasm | 4.99.1.9 | COBRAProtein615 | -
5-oxo-L-proline amidohydrolase (ATP-hydrolysing) | 2 H2O + ATP + 5-Oxoproline ⇌ L-Glutamate + ADP + Orthophosphate | cytoplasm | 3.5.2.9 | COBRAProtein1112 | -
glycine oxidase | H2O + O2 + Glycine → Ammonia + H2O2 + Glyoxylate | cytoplasm | 1.4.3.19 | COBRAProtein206 | -
glyoxylate reductase | NADH + H+ + Glyoxylate ⇌ NAD+ + Glycolate | cytoplasm | 1.1.1.26 | COBRAProtein417 | -
glycolate oxidase (glcD) | O2 + Glycolate → H2O2 + Glyoxylate | cytoplasm | 1.1.3.15 | COBRAProtein380 or COBRAProtein378 or (COBRAProtein376 and COBRAProtein377) or COBRAProtein379 | -
glyoxalate carboligase | H+ + 2 Glyoxylate → CO2 + 2-Hydroxy-3-oxopropanoate | cytoplasm | 4.1.1.47 | - | -
2-hydroxy-3-oxopropionate reductase | NAD+ + D-Glycerate ⇌ NADH + H+ + 2-Hydroxy-3-oxopropanoate | cytoplasm | 1.1.1.60 | COBRAProtein407 | -
aminopeptidase | H2O + gly-asn-L ⇌ L-Asparagine + Glycine | cytoplasm | 3.4.11.18 | COBRAProtein219 or COBRAProtein218 or COBRAProtein215 or COBRAProtein216 or COBRAProtein217 | -
L-asparaginase (ansA, ansB) | H2O + L-Asparagine → Ammonia + L-Aspartate | cytoplasm | 3.5.1.1 | COBRAProtein9 or COBRAProtein8 or COBRAProtein7 | -
aspartate ammonia-lyase (aspA) | L-Aspartate → Ammonia + Fumarate | cytoplasm | 4.3.1.1 | COBRAProtein3 or COBRAProtein4 | -
dihydroorotate oxidase | Fumarate + (S)-Dihydroorotate ⇌ Succinate + Orotate | cytoplasm | 1.3.1.14 | COBRAProtein701 and COBRAProtein702 | -
orotate phosphoribosyltransferase | 5-Phospho-alpha-D-ribose1-diphosphate + Orotate ⇌ Diphosphate + Orotidine5-phosphate | cytoplasm | 2.4.2.10 | COBRAProtein703 | -
orotidine-5'-phosphate decarboxylase | H+ + Orotidine5-phosphate → CO2 + UDP-N-acetylmuramoyl-L-alanyl-D-glutamyl-meso-2,6-diaminopimeloyl-D-alanyl-D-alanine | cytoplasm | 4.1.1.23 | COBRAProtein704 | -
succinyl-CoA synthetase | ATP + Succinate + CoA ⇌ ADP + Orthophosphate + Succinyl-CoA | cytoplasm | 6.2.1.5 | COBRAProtein277 and COBRAProtein276 | 25885, 2450541, 9741972, 15927046
homoserine O-succinyltransferase | L-Homoserine + Succinyl-CoA → CoA + O-Succinyl-L-homoserine | cytoplasm | 2.3.1.46 | COBRAProtein69 | -
cystathionine gamma-synthase (metB) | L-Cysteine + O-Succinyl-L-homoserine → H+ + Succinate + Cystathionine | cytoplasm | 2.5.1.48 | COBRAProtein71 or COBRAProtein70 | -
L-cystathionine lysteine-lyase | H2O + Cystathionine → Ammonia + 2-Oxobutanoate + L-Cysteine | cytoplasm | 4.4.1.1 | COBRAProtein214 | -
cystathionine beta-lyase (metC) | H2O + L-Cysteine → Pyruvate + Ammonia + Hydrogensulfide | cytoplasm | 4.4.1.8 | COBRAProtein65 or COBRAProtein64 | -
cystathionine gamma-synthase (metB) | Hydrogensulfide + O-Succinyl-L-homoserine → H+ + Succinate + L-Homocysteine | cytoplasm | 2.5.1.48 | COBRAProtein71 or COBRAProtein70 | -
5-methyltetrahydrofolate-homocysteine methyltransferase | L-Homocysteine + 5-Methyltetrahydrofolate → Tetrahydrofolate + L-Methionine | cytoplasm | 2.1.1.13 | COBRAProtein230 | -
L-methionine methanethiol-lyase (deaminating;2-oxobutanoate-forming) | H2O + L-Methionine → Ammonia + 2-Oxobutanoate + Methanethiol | cytoplasm | 4.4.1.11 | COBRAProtein92 | -
methionine-gamma-lyase | H2O + selenomethionine ⇌ Ammonia + 2-Oxobutanoate + Methylselenol | cytoplasm | 4.4.1.11 | COBRAProtein92 | -
homocysteine gamma-lyase | Ammonia + 2-Oxobutanoate + Hydrogensulfide → H2O + L-Homocysteine | cytoplasm | 4.4.1.2 | COBRAProtein214 | -
L-methionine R-oxide reductase (trdrd) | H2O + L-Methionine + thioredoxindisulfide ⇌ thioredoxindithiol + L-methionineS-oxide | cytoplasm | 1.8.4.14 | COBRAProtein208 | -
cystathionine gamma-synthase (metB) | Thiosulfate + thioredoxindithiol + O-Acetyl-L-homoserine → H+ + L-Homocysteine + Acetate + Sulfite + thioredoxindisulfide | cytoplasm | 2.5.1.48, 2.5.1.49 | COBRAProtein71 or COBRAProtein70 or COBRAProtein223 | -
sulfite reductase (NADPH) | 4 H+ + 3 NADPH + Sulfite → 3 H2O + 3 NADP+ + Hydrogensulfide | cytoplasm | 1.8.1.2 | COBRAProtein456 and COBRAProtein455 | -
palmitoyl-cardiolipin synthase | 2 Phosphatidylglycerol dihexadecanoyl ⇌ Sulfite + Palmitoylcardiolipin (B. subtilis) | cytoplasm | 2.7.8.0 | COBRAProtein506 or COBRAProtein505 or COBRAProtein504 or COBRAProtein503 | -
myristoyl-cardiolipin synthase | 2 Phosphatidylglycerol ditetradecanoyl ⇌ Sulfite + Myristoylcardiolipin (B. subtilis) | cytoplasm | 2.7.8.0 | COBRAProtein506 or COBRAProtein505 or COBRAProtein504 or COBRAProtein503 | -
isoheptadecanoyl-cardiolipin synthase | 2 Diisoheptadecanoylphosphatidylglycerol ⇌ Sulfite + Isoheptadecanoylcardiolipin (B. subtilis) | cytoplasm | 2.7.8.0 | COBRAProtein506 or COBRAProtein505 or COBRAProtein504 or COBRAProtein503 | -
anteisoheptadecanoyl-cardiolipin synthase | 2 Dianteisoheptadecanoylphosphatidylglycerol ⇌ Sulfite + Anteisoheptadecanoylcardiolipin (B. subtilis) | cytoplasm | 2.7.8.0 | COBRAProtein506 or COBRAProtein505 or COBRAProtein504 or COBRAProtein503 | -
anteisopentadecanoyl-cardiolipin synthase | 2 Diisopentadecanoylphosphatidylglycerol ⇌ Sulfite + Isopentadecanoylcardiolipin (B. subtilis) | cytoplasm | 2.7.8.0 | COBRAProtein506 or COBRAProtein505 or COBRAProtein504 or COBRAProtein503 | -
isohexadecanoyl-cardiolipin synthase | 2 Dianteisopentadecanoylphosphatidylglycerol ⇌ Sulfite + Anteisopentadecanoylcardiolipin (B. subtilis) | cytoplasm | 2.7.8.0 | COBRAProtein506 or COBRAProtein505 or COBRAProtein504 or COBRAProtein503 | -
diacylglycerol kinase (n-C14:0) | 2 Diisohexadecanoylphosphatidylglycerol ⇌ Sulfite + Isohexadecanoylcardiolipin (B. subtilis) | cytoplasm | 2.7.1.107 | COBRAProtein501 | -
isohexadecanoyl-cardiolipin synthase | 2 Diisohexadecanoylphosphatidylglycerol ⇌ Glycerol + Isohexadecanoylcardiolipin (B. subtilis) | cytoplasm | 2.7.8.0 | COBRAProtein506 or COBRAProtein505 or COBRAProtein504 or COBRAProtein503 | -
alpha-galactosidase | H2O + 3-beta-D-Galactosyl-sn-glycerol ⇌ D-Galactose + Glycerol | cytoplasm | 3.2.1.22 | COBRAProtein333 or COBRAProtein332 | -
alpha-galactosidase | H2O + Stachyose ⇌ D-Galactose + Raffinose | cytoplasm | 3.2.1.22 | COBRAProtein333 or COBRAProtein332 | -
alpha-galactosidase | H2O + Melibiitol ⇌ D-Galactose + D-Sorbitol | cytoplasm | 3.2.1.22 | COBRAProtein333 or COBRAProtein332 | -
alpha-galactosidase | H2O + Epimelibiose ⇌ D-Galactose + D-Mannose | cytoplasm | 3.2.1.22 | COBRAProtein333 or COBRAProtein332 | -
alpha-galactosidase | H2O + alpha-D-galactosyl-(1->3)-1D-myo-inositol ⇌ D-Galactose + myo-Inositol | cytoplasm | 3.2.1.22 | COBRAProtein333 or COBRAProtein332 | 17086410, 2450541, 9741972
aldose 1-epimerase | D-Galactose ⇌ alpha-D-Galactose | cytoplasm | 5.1.3.3 | COBRAProtein1077 | -
galactokinase | ATP + alpha-D-Galactose ⇌ H+ + ADP + alpha-D-Galactose1-phosphate | cytoplasm | 2.7.1.6 | COBRAProtein329 | -
glucokinase | UDP-glucose + alpha-D-Galactose1-phosphate ⇌ D-Glucose1-phosphate + UDP-D-galactose | cytoplasm | 2.7.7.12 | COBRAProtein330 | -
alpha-D-Glucose 1-phosphate 1,6-phosphomutase | D-Glucose6-phosphate ⇌ D-Glucose1-phosphate | cytoplasm | 5.4.2.2 | COBRAProtein248 or COBRAProtein247 | -
UTP-glucose-1-phosphate uridylyltransferase (galU) | H+ + D-Glucose1-phosphate + UTP → Diphosphate + UDP-glucose | cytoplasm | 2.7.7.9 | COBRAProtein316 or COBRAProtein315 or COBRAProtein314 | -
UDP-glucose 4-epimerase (galE) | UDP-glucose ⇌ UDP-D-galactose | cytoplasm | 5.1.3.2 | COBRAProtein331 | -
palmitoyl-UDP-glucosyltransferase (triglucosyl) | UDP-glucose + Diglucosyl-1,2 dipalmitoylglycerol ⇌ UDP + Triglucosyl-1,2 dipalmitoylglycerol | cytoplasm | 2.4.1.315 | COBRAProtein500 | -
myristoyl-UDP-glucosyltransferase (triglucosyl) | UDP-glucose + Diglucosyl-1,2 dimyristoylglycerol ⇌ UDP + Triglucosyl-1,2 dimyristoylglycerol | cytoplasm | 2.4.1.315 | COBRAProtein500 | -
stearoyl-UDP-glucosyltransferase (triglucosyl) | UDP-glucose + Diglucosyl-1,2 distearoylglycerol ⇌ UDP + Triglucosyl-1,2 distearoylglycerol | cytoplasm | 2.4.1.315 | COBRAProtein500 | -
isoheptadecanoyl-UDP-glucosyltransferase (triglucosyl) | UDP-glucose + Diglucosyl-1,2 diisoheptadecanoylglycerol ⇌ UDP + Triglucosyl-1,2 diisoheptadecanoylglycerol | cytoplasm | 2.4.1.315 | COBRAProtein500 | -
anteisoheptadecanoyl-UDP-glucosyltransferase (triglucosyl) | UDP-glucose + Diglucosyl-1,2 dianteisoheptadecanoylglycerol ⇌ UDP + Triglucosyl-1,2 dianteisoheptadecanoylglycerol | cytoplasm | 2.4.1.315 | COBRAProtein500 | -
isotetradecanoyl-UDP-glucosyltransferase (triglucosyl) | UDP-glucose + Diglucosyl-1,2 diisotetradecanoylglycerol ⇌ UDP + Triglucosyl-1,2 diisotetradecanoylglycerol | cytoplasm | 2.4.1.315 | COBRAProtein500 | -
isopentadecanoyl-UDP-glucosyltransferase (triglucosyl) | UDP-glucose + Diglucosyl-1,2 diisopentadecanoylglycerol ⇌ UDP + Triglucosyl-1,2 diisopentadecanoylglycerol | cytoplasm | 2.4.1.315 | COBRAProtein500 | -
anteisopentadecanoyl-UDP-glucosyltransferase (triglucosyl) | UDP-glucose + Diglucosyl-1,2 dianteisopentadecanoylglycerol ⇌ UDP + Triglucosyl-1,2 dianteisopentadecanoylglycerol | cytoplasm | 2.4.1.315 | COBRAProtein500 | -
isohexadecanoyl-UDP-glucosyltransferase (triglucosyl) | UDP-glucose + Diglucosyl-1,2 diisohexadecanoylglycerol ⇌ UDP + Triglucosyl-1,2 diisohexadecanoylglycerol | cytoplasm | 2.4.1.315 | COBRAProtein500 | -
palmitoyl-UDP-glucosyltransferase (monoglucosyl) | UDP-glucose + 1,2-Diacyl-sn-glycerol dihexadecanoyl ⇌ UDP + Monoglucosyl-1,2 dipalmitoylglycerol | cytoplasm | 2.4.1.315 | COBRAProtein500 | -
palmitoyl-UDP-glucosyltransferase (diglucosyl) | UDP-glucose + Monoglucosyl-1,2 dipalmitoylglycerol ⇌ Diglucosyl-1,2 dipalmitoylglycerol + UDP | cytoplasm | - | COBRAProtein1100 | -
palmitoyl-lipoteichoic acid synthesis (n=24), linked, unsubstituted | Diglucosyl-1,2 dipalmitoylglycerol + 24 CDP-glycerol ⇌ 24 CMP + Palmitoyllipoteichoic acid (n=24), linked, unsubstituted | cytoplasm | 2.7.8.33, 2.7.8.35 | COBRAProtein1101 | -
palmitoyl-lipoteichoic acid synthesis (n=24), linked, glucose substituted | 24 UDP-glucose + Palmitoyllipoteichoic acid (n=24), linked, unsubstituted ⇌ 24 UDP + Palmitoyllipoteichoic acid (n=24), linked, glucose substituted | cytoplasm | 2.4.1.187 | COBRAProtein1091 | -
palmitoyl-lipoteichoic acid synthesis (n=24), linked, N-acetylglucosamine substituted | 24 UDP-N-acetyl-D-glucosamine + Palmitoyllipoteichoic acid (n=24), linked, unsubstituted ⇌ 24 UDP + Palmitoyllipoteichoic acid (n=24), linked, N-acetyl-D-glucosamine | cytoplasm | 2.7.8.0 | COBRAProtein1099 | -
myristoyl-UDP-glucosyltransferase (monoglucosyl) | UDP-glucose + 1,2-Diacyl-sn-glycerol ditetradecanoyl ⇌ UDP + Monoglucosyl-1,2 dimyristoylglycerol | cytoplasm | 2.4.1.315 | COBRAProtein500 | -
myristoyl-UDP-glucosyltransferase (diglucosyl) | UDP-glucose + Monoglucosyl-1,2 dimyristoylglycerol ⇌ UDP + Diglucosyl-1,2 dimyristoylglycerol | cytoplasm | - | COBRAProtein1100 | -
myristoyl-lipoteichoic acid synthesis (n=24), linked, unsubstituted | Diglucosyl-1,2 dimyristoylglycerol + 24 CDP-glycerol ⇌ 24 CMP + Myristoyllipoteichoic acid (n=24), linked, unsubstituted | cytoplasm | 2.7.8.33, 2.7.8.35 | COBRAProtein1101 | -
myristoyl-lipoteichoic acid synthesis (n=24), linked, glucose substituted | 24 UDP-glucose + Myristoyllipoteichoic acid (n=24), linked, unsubstituted ⇌ 24 UDP + Myristoyllipoteichoic acid (n=24), linked, glucose substituted | cytoplasm | 2.4.1.187 | COBRAProtein1091 | -
myristoyl-lipoteichoic acid synthesis (n=24), linked, N-acetylglucosamine substituted | 24 UDP-N-acetyl-D-glucosamine + Myristoyllipoteichoic acid (n=24), linked, unsubstituted ⇌ 24 UDP + Myristoyllipoteichoic acid (n=24), linked, N-acetyl-D-glucosamine | cytoplasm | 2.7.8.0 | COBRAProtein1099 | -
stearoyl-UDP-glucosyltransferase (monoglucosyl) | UDP-glucose + 1,2-Diacyl-sn-glycerol dioctadecanoyl ⇌ UDP + Monoglucosyl-1,2 distearoylglycerol | cytoplasm | 2.4.1.315 | COBRAProtein500 | -
stearoyl-UDP-glucosyltransferase (diglucosyl) | UDP-glucose + Monoglucosyl-1,2 distearoylglycerol ⇌ UDP + Diglucosyl-1,2 distearoylglycerol | cytoplasm | - | COBRAProtein1100 | -
stearoyl-lipoteichoic acid synthesis (n=24), linked, unsubstituted | Diglucosyl-1,2 distearoylglycerol + 24 CDP-glycerol ⇌ 24 CMP + Stearoyllipoteichoic acid (n=24), linked, unsubstituted | cytoplasm | 2.7.8.33, 2.7.8.35 | COBRAProtein1101 | -
stearoyl-lipoteichoic acid synthesis (n=24), linked, glucose substituted | 24 UDP-glucose + Stearoyllipoteichoic acid (n=24), linked, unsubstituted ⇌ 24 UDP + Stearoyllipoteichoic acid (n=24), linked, glucose substituted | cytoplasm | 2.4.1.187 | COBRAProtein1091 | -
stearoyl-lipoteichoic acid synthesis (n=24), linked, N-acetylglucosamine substituted | 24 UDP-N-acetyl-D-glucosamine + Stearoyllipoteichoic acid (n=24), linked, unsubstituted ⇌ 24 UDP + Stearoyllipoteichoic acid (n=24), linked, N-acetyl-D-glucosamine | cytoplasm | 2.7.8.0 | COBRAProtein1099 | -
isoheptadecanoyl-UDP-glucosyltransferase (monoglucosyl) | UDP-glucose + 1,2-Diisoheptadecanoyl-sn-glycerol ⇌ UDP + Monoglucosyl-1,2 diisoheptadecanoylglycerol | cytoplasm | 2.4.1.315 | COBRAProtein500 | -
isoheptadecanoyl-UDP-glucosyltransferase (diglucosyl) | UDP-glucose + Monoglucosyl-1,2 diisoheptadecanoylglycerol ⇌ UDP + Diglucosyl-1,2 diisoheptadecanoylglycerol | cytoplasm | - | COBRAProtein1100 | -
isoheptadecanoyl-lipoteichoic acid synthesis (n=24), linked, unsubstituted | Diglucosyl-1,2 diisoheptadecanoylglycerol + 24 CDP-glycerol ⇌ 24 CMP + Isoheptadecanoyllipoteichoic acid (n=24), linked, unsubstituted | cytoplasm | 2.7.8.33, 2.7.8.35 | COBRAProtein1101 | -
isoheptadecanoyl-lipoteichoic acid synthesis (n=24), linked, glucose substituted | 24 UDP-glucose + Isoheptadecanoyllipoteichoic acid (n=24), linked, unsubstituted ⇌ 24 UDP + Isoheptadecanoyllipoteichoic acid (n=24), linked, glucose substituted | cytoplasm | 2.4.1.187 | COBRAProtein1091 | -
isoheptadecanoyl-lipoteichoic acid synthesis (n=24), linked, N-acetylglucosamine substituted | 24 UDP-N-acetyl-D-glucosamine + Isoheptadecanoyllipoteichoic acid (n=24), linked, unsubstituted ⇌ 24 UDP + Isoheptadecanoyllipoteichoic acid (n=24), linked, N-acetyl-D-glucosamine | cytoplasm | 2.7.8.0 | COBRAProtein1099 | -
anteisoheptadecanoyl-UDP-glucosyltransferase (monoglucosyl) | UDP-glucose + 1,2-Dianteisoheptadecanoyl-sn-glycerol ⇌ UDP + Monoglucosyl-1,2 dianteisoheptadecanoylglycerol | cytoplasm | 2.4.1.315 | COBRAProtein500 | -
anteisoheptadecanoyl-UDP-glucosyltransferase (diglucosyl) | UDP-glucose + Monoglucosyl-1,2 dianteisoheptadecanoylglycerol ⇌ UDP + Diglucosyl-1,2 dianteisoheptadecanoylglycerol | cytoplasm | - | COBRAProtein1100 | -
anteisoheptadecanoyl-lipoteichoic acid synthesis (n=24), linked, unsubstituted | Diglucosyl-1,2 dianteisoheptadecanoylglycerol + 24 CDP-glycerol ⇌ 24 CMP + Anteisoheptadecanoyllipoteichoic acid (n=24), linked, unsubstituted | cytoplasm | 2.7.8.33, 2.7.8.35 | COBRAProtein1101 | -
anteisoheptadecanoyl-lipoteichoic acid synthesis (n=24), linked, glucose substituted | 24 UDP-glucose + Anteisoheptadecanoyllipoteichoic acid (n=24), linked, unsubstituted ⇌ 24 UDP + Anteisoheptadecanoyllipoteichoic acid (n=24), linked, glucose substituted | cytoplasm | 2.4.1.187 | COBRAProtein1091 | -
anteisoheptadecanoyl-lipoteichoic acid synthesis (n=24), linked, N-acetylglucosamine substituted | 24 UDP-N-acetyl-D-glucosamine + Anteisoheptadecanoyllipoteichoic acid (n=24), linked, unsubstituted ⇌ 24 UDP + Anteisoheptadecanoyllipoteichoic acid (n=24), linked, N-acetyl-D-glucosamine | cytoplasm | 2.7.8.0 | COBRAProtein1099 | -
isotetradecanoyl-UDP-glucosyltransferase (monoglucosyl) | UDP-glucose + 1,2-Diisotetradecanoyl-sn-glycerol ⇌ UDP + Monoglucosyl-1,2 diisotetradecanoylglycerol | cytoplasm | 2.4.1.315 | COBRAProtein500 | -
isotetradecanoyl-UDP-glucosyltransferase (diglucosyl) | UDP-glucose + Monoglucosyl-1,2 diisotetradecanoylglycerol ⇌ UDP + Diglucosyl-1,2 diisotetradecanoylglycerol | cytoplasm | - | COBRAProtein1100 | -
isotetradecanoyl-lipoteichoic acid synthesis (n=24), linked, unsubstituted | Diglucosyl-1,2 diisotetradecanoylglycerol + 24 CDP-glycerol ⇌ 24 CMP + Isotetradecanoyllipoteichoic acid (n=24), linked, unsubstituted | cytoplasm | 2.7.8.33, 2.7.8.35 | COBRAProtein1101 | -
isotetradecanoyl-lipoteichoic acid synthesis (n=24), linked, glucose substituted | 24 UDP-glucose + Isotetradecanoyllipoteichoic acid (n=24), linked, unsubstituted ⇌ 24 UDP + Isotetradecanoyllipoteichoic acid (n=24), linked, glucose substituted | cytoplasm | 2.4.1.187 | COBRAProtein1091 | -
isotetradecanoyl-lipoteichoic acid synthesis (n=24), linked, N-acetylglucosamine substituted | 24 UDP-N-acetyl-D-glucosamine + Isotetradecanoyllipoteichoic acid (n=24), linked, unsubstituted ⇌ 24 UDP + Isotetradecanoyllipoteichoic acid (n=24), linked, N-acetyl-D-glucosamine | cytoplasm | 2.7.8.0 | COBRAProtein1099 | -
isopentadecanoyl-UDP-glucosyltransferase (monoglucosyl) | UDP-glucose + 1,2-Diisopentadecanoyl-sn-glycerol ⇌ UDP + Monoglucosyl-1,2 diisopentadecanoylglycerol | cytoplasm | 2.4.1.315 | COBRAProtein500 | -
isopentadecanoyl-UDP-glucosyltransferase (diglucosyl) | UDP-glucose + Monoglucosyl-1,2 diisopentadecanoylglycerol ⇌ UDP + Diglucosyl-1,2 diisopentadecanoylglycerol | cytoplasm | - | COBRAProtein1100 | -
isopentadecanoyl-lipoteichoic acid synthesis (n=24), linked, unsubstituted | Diglucosyl-1,2 diisopentadecanoylglycerol + 24 CDP-glycerol ⇌ 24 CMP + Isopentadecanoyllipoteichoic acid (n=24), linked, unsubstituted | cytoplasm | 2.7.8.33, 2.7.8.35 | COBRAProtein1101 | -
isopentadecanoyl-lipoteichoic acid synthesis (n=24), linked, glucose substituted | 24 UDP-glucose + Isopentadecanoyllipoteichoic acid (n=24), linked, unsubstituted ⇌ 24 UDP + Isopentadecanoyllipoteichoic acid (n=24), linked, glucose substituted | cytoplasm | 2.4.1.187 | COBRAProtein1091 | -
isopentadecanoyl-lipoteichoic acid synthesis (n=24), linked, N-acetylglucosamine substituted | 24 UDP-N-acetyl-D-glucosamine + Isopentadecanoyllipoteichoic acid (n=24), linked, unsubstituted ⇌ 24 UDP + Isopentadecanoyllipoteichoic acid (n=24), linked, N-acetyl-D-glucosamine | cytoplasm | 2.7.8.0 | COBRAProtein1099 | -
anteisopentadecanoyl-UDP-glucosyltransferase (monoglucosyl) | UDP-glucose + 1,2-Dianteisopentadecanoyl-sn-glycerol ⇌ UDP + Monoglucosyl-1,2 dianteisopentadecanoylglycerol | cytoplasm | 2.4.1.315 | COBRAProtein500 | -
anteisopentadecanoyl-UDP-glucosyltransferase (diglucosyl) | UDP-glucose + Monoglucosyl-1,2 dianteisopentadecanoylglycerol ⇌ UDP + Diglucosyl-1,2 dianteisopentadecanoylglycerol | cytoplasm | - | COBRAProtein1100 | -
anteisopentadecanoyl-lipoteichoic acid synthesis (n=24), linked, unsubstituted | Diglucosyl-1,2 dianteisopentadecanoylglycerol + 24 CDP-glycerol ⇌ 24 CMP + Anteisopentadecanoyllipoteichoic acid (n=24), linked, unsubstituted | cytoplasm | 2.7.8.33, 2.7.8.35 | COBRAProtein1101 | -
anteisopentadecanoyl-lipoteichoic acid synthesis (n=24), linked, glucose substituted | 24 UDP-glucose + Anteisopentadecanoyllipoteichoic acid (n=24), linked, unsubstituted ⇌ 24 UDP + Anteisopentadecanoyllipoteichoic acid (n=24), linked, glucose substituted | cytoplasm | 2.4.1.187 | COBRAProtein1091 | -
anteisopentadecanoyl-lipoteichoic acid synthesis (n=24), linked, N-acetylglucosamine substituted | 24 UDP-N-acetyl-D-glucosamine + Anteisopentadecanoyllipoteichoic acid (n=24), linked, unsubstituted ⇌ 24 UDP + Anteisopentadecanoyllipoteichoic acid (n=24), linked, N-acetyl-D-glucosamine | cytoplasm | 2.7.8.0 | COBRAProtein1099 | -
isohexadecanoyl-UDP-glucosyltransferase (monoglucosyl) | UDP-glucose + 1,2-Diisohexadecanoyl-sn-glycerol ⇌ UDP + Monoglucosyl-1,2 diisohexadecanoylglycerol | cytoplasm | 2.4.1.315 | COBRAProtein500 | -
isohexadecanoyl-UDP-glucosyltransferase (diglucosyl) | UDP-glucose + Monoglucosyl-1,2 diisohexadecanoylglycerol ⇌ UDP + Diglucosyl-1,2 diisohexadecanoylglycerol | cytoplasm | - | COBRAProtein1100 | -
isohexadecanoyl-lipoteichoic acid synthesis (n=24), linked, unsubstituted | Diglucosyl-1,2 diisohexadecanoylglycerol + 24 CDP-glycerol ⇌ 24 CMP + Isohexadecanoyllipoteichoic acid (n=24), linked, unsubstituted | cytoplasm | 2.7.8.33, 2.7.8.35 | COBRAProtein1101 | -
isohexadecanoyl-lipoteichoic acid synthesis (n=24), linked, glucose substituted | 24 UDP-glucose + Isohexadecanoyllipoteichoic acid (n=24), linked, unsubstituted ⇌ 24 UDP + Isohexadecanoyllipoteichoic acid (n=24), linked, glucose substituted | cytoplasm | 2.4.1.187 | COBRAProtein1091 | -
isohexadecanoyl-lipoteichoic acid synthesis (n=24), linked, N-acetylglucosamine substituted | 24 UDP-N-acetyl-D-glucosamine + Isohexadecanoyllipoteichoic acid (n=24), linked, unsubstituted ⇌ 24 UDP + Isohexadecanoyllipoteichoic acid (n=24), linked, N-acetyl-D-glucosamine | cytoplasm | 2.7.8.0 | COBRAProtein1099 | -
Poly(glycerol-phosphate) alpha-glucosyltransferase | 45 UDP-glucose + Prenol-45n teichoic acid ⇌ 45 UDP + Prenol-45n teichoic acid-glucose substituted | cytoplasm | 2.4.1.52 | - | -
alpha-galactosidase | H2O + Raffinose → D-Galactose + Sucrose | cytoplasm | 3.2.1.22 | COBRAProtein333 or COBRAProtein332 | -
alcohol dehydrogenase (NADP+) | H+ + NADPH + D-Glyceraldehyde ⇌ NADP+ + Glycerol | cytoplasm | 1.1.1.21 | - | -
palmitoyl-cardiolipin synthase | 2 Phosphatidylglycerol dihexadecanoyl ⇌ Glycerol + Palmitoylcardiolipin (B. subtilis) | cytoplasm | 2.7.8.0 | COBRAProtein506 or COBRAProtein505 or COBRAProtein504 or COBRAProtein503 | -
myristoyl-cardiolipin synthase | 2 Phosphatidylglycerol ditetradecanoyl ⇌ Glycerol + Myristoylcardiolipin (B. subtilis) | cytoplasm | 2.7.8.0 | COBRAProtein506 or COBRAProtein505 or COBRAProtein504 or COBRAProtein503 | -
stearoyl-cardiolipin synthase | 2 Phosphatidylglycerol dioctadecanoyl ⇌ Glycerol + Stearoylcardiolipin (B. subtilis) | cytoplasm | 2.7.8.0 | COBRAProtein506 or COBRAProtein505 or COBRAProtein504 or COBRAProtein503 | -
isoheptadecanoyl-cardiolipin synthase | 2 Diisoheptadecanoylphosphatidylglycerol ⇌ Glycerol + Isoheptadecanoylcardiolipin (B. subtilis) | cytoplasm | 2.7.8.0 | COBRAProtein506 or COBRAProtein505 or COBRAProtein504 or COBRAProtein503 | -
anteisoheptadecanoyl-cardiolipin synthase | 2 Dianteisoheptadecanoylphosphatidylglycerol ⇌ Glycerol + Anteisoheptadecanoylcardiolipin (B. subtilis) | cytoplasm | 2.7.8.0 | COBRAProtein506 or COBRAProtein505 or COBRAProtein504 or COBRAProtein503 | -
isopentadecanoyl-cardiolipin synthase | 2 Diisopentadecanoylphosphatidylglycerol ⇌ Glycerol + Isopentadecanoylcardiolipin (B. subtilis) | cytoplasm | 2.7.8.0 | COBRAProtein506 or COBRAProtein505 or COBRAProtein504 or COBRAProtein503 | -
anteisopentadecanoyl-cardiolipin synthase | 2 Dianteisopentadecanoylphosphatidylglycerol ⇌ Glycerol + Anteisopentadecanoylcardiolipin (B. subtilis) | cytoplasm | 2.7.8.0 | COBRAProtein506 or COBRAProtein505 or COBRAProtein504 or COBRAProtein503 | -
ribonucleoside-triphosphate reductase | thioredoxindithiol + GTP ⇌ H2O + thioredoxindisulfide + dGTP | cytoplasm | 1.17.4.2 | - | -
uridine kinase | dGTP + Cytidine → H+ + CMP + dGDP | cytoplasm | 2.7.1.48 | COBRAProtein705 | -
guanylate kinase | ATP + dGMP ⇌ ADP + dGDP | cytoplasm | 2.7.4.8 | COBRAProtein679 | -
nucleoside-diphosphate kinase | ATP + dGDP → ADP + dGTP | cytoplasm | 2.7.4.6 | COBRAProtein677 | -
uridine kinase | dGTP + Uridine → H+ + dGDP + UDP-N-acetylmuramoyl-L-alanyl-D-glutamyl-meso-2,6-diaminopimeloyl-D-alanyl-D-alanine | cytoplasm | 2.7.1.48 | COBRAProtein705 | -
pyruvate kinase | H+ + Phosphoenolpyruvate + dGDP → Pyruvate + dGTP | cytoplasm | 2.7.1.40 | COBRAProtein258 or COBRAProtein259 | -
4-hydroxy-tetrahydrodipicolinate synthase | Pyruvate + L-Aspartate4-semialdehyde → H2O + (2S,4S)-4-Hydroxy-2,3,4,5-tetrahydrodipicolinate | cytoplasm | 4.3.3.7 | COBRAProtein1036 | -
2,3,4,5-tetrahydrodipicolinate:NAD+ 4-oxidoreductase | NADH + H+ + (2S,4S)-4-Hydroxy-2,3,4,5-tetrahydrodipicolinate → NAD+ + H2O + 2,3,4,5-Tetrahydrodipicolinate | cytoplasm | 1.17.1.8 | COBRAProtein23 | -
2,3,4,5-tetrahydrodipicolinate:NADP+ 4-oxidoreductase | H+ + NADPH + (2S,4S)-4-Hydroxy-2,3,4,5-tetrahydrodipicolinate → H2O + NADP+ + 2,3,4,5-Tetrahydrodipicolinate | cytoplasm | 1.17.1.8 | COBRAProtein23 | -
4-hydroxy-2-oxovalerate aldolase | Pyruvate + Acetaldehyde ⇌ 4-Hydroxy-2-oxopentanoate | cytoplasm | 4.1.3.39 | COBRAProtein1040 or COBRAProtein1041 | -
pyruvate dehydrogenase | NAD+ + Pyruvate + CoA → NADH + CO2 + Acetyl-CoA | cytoplasm | - | COBRAProtein1116 and COBRAProtein1051 and COBRAProtein1052 and (COBRAProtein1061 or COBRAProtein1062) and COBRAProtein57 | -
Acetyl-CoA:D-glucosamine-1-phosphate N-acetyltransferase|glucosamine-1-phosphate N-acetyltransferase|Acetyl-CoA:D-glucosamine-1-phosphate N-acetyltransferase|G1PACT|acetyltransferase|glucosamine-1-phosphateN-acetyltransferase | Acetyl-CoA + alpha-D-Glucosamine1-phosphate → H+ + CoA + N-Acetyl-D-glucosamine1-phosphate | cytoplasm | 2.3.1.157 | COBRAProtein351 | -
UTP:N-acetyl-alpha-D-glucosamine-1-phosphate uridylyltransferase|UDP-N-acetylglucosamine diphosphorylase|UTP:N-acetyl-alpha-D-glucosamine-1-phosphate uridylyltransferase|UAGDP|UDP-N-acetylglucosamine pyrophosphorylase|UDP-N-acetylglucosaminediphosphorylase|udp-n-acetylglucosamine pyrophosphorylase | UTP + N-Acetyl-D-glucosamine1-phosphate ⇌ Diphosphate + UDP-N-acetyl-D-glucosamine | cytoplasm | 2.7.7.23 | COBRAProtein351 | -
UDP-N-acetylglucosamine 1-carboxyvinyltransferase (murA) | Phosphoenolpyruvate + UDP-N-acetyl-D-glucosamine → Orthophosphate + UDP-N-acetyl-3-(1-carboxyvinyl)-D-glucosamine | cytoplasm | 2.5.1.7 | COBRAProtein355 or COBRAProtein354 | -
UDP-N-acetylmuramate dehydrogenase | H+ + NADPH + UDP-N-acetyl-3-(1-carboxyvinyl)-D-glucosamine → NADP+ + UDP-N-acetylmuramate | cytoplasm | 1.3.1.98 | COBRAProtein356 | -
UDP-N-acetylmuramate dehydrogenase | NADH + H+ + UDP-N-acetyl-3-(1-carboxyvinyl)-D-glucosamine → NAD+ + UDP-N-acetylmuramate | cytoplasm | 1.3.1.98 | COBRAProtein356 | -
uridine 5'-diphospho-N-acetylglucosamine-4-epimerase | UDP-N-acetyl-D-glucosamine → UDP-N-acetyl-D-galactosamine | cytoplasm | 5.1.3.7 | - | -
UDP-N-acetyl-D-glucosamine 2-epimerase|UDP-N-acetyl-D-glucosamine 2-epimerase (Hydrolysis) | H2O + UDP-N-acetyl-D-glucosamine ⇌ H+ + UDP + N-Acetyl-D-mannosamine | cytoplasm | 5.1.3.14 | COBRAProtein352 | -
3-Hydroxy-2-methylpropanoate:NAD+ oxidoreductase|3-hydroxyisobutyrate dehydrogenase|3-hydroxyacyl-CoA dehydrogenase | H2O + Acetyl-CoA + Acetoacetyl-CoA → H+ + CoA + (S)-3-Hydroxy-3-methylglutaryl-CoA | cytoplasm | 4.2.1.17 | COBRAProtein110 | -
hydroxymethylglutaryl-CoA lyase | (S)-3-Hydroxy-3-methylglutaryl-CoA → Acetyl-CoA + Acetoacetate | cytoplasm | 4.1.3.4 | COBRAProtein484 or COBRAProtein483 | -
Acetyl-CoA:carbon-dioxide ligase (ADP-forming) | Acetyl-CoA + Carboxybiotin-carboxyl-carrier protein ⇌ Malonyl-CoA + Holo-[carboxylase] | cytoplasm | 6.4.1.2 | COBRAProtein1109 and COBRAProtein464 and COBRAProtein465 and COBRAProtein467 and COBRAProtein468 | -
acetyl-CoA:carbon-dioxide ligase (ADP-forming) | ATP + HCO3- + Holo-[carboxylase] ⇌ H+ + ADP + Orthophosphate + Carboxybiotin-carboxyl-carrier protein | cytoplasm | 6.3.4.14 | COBRAProtein1109 or COBRAProtein464 or COBRAProtein1110 | -
3-hydroxybutyrate dehydrogenase (bdh) | NADH + H+ + Acetoacetate ⇌ NAD+ + (R)-3-Hydroxybutanoate | cytoplasm | 1.1.1.30 | COBRAProtein486 or COBRAProtein485 | -
Tr12 | H+ [cytoplasm] + (R)-3-Hydroxybutanoate [cytoplasm] ⇌ H+_e [extracellular] + (R)-3-Hydroxybutanoate_e [extracellular] | several | - | - | -
butanoate transport in via proton symport | H+_e [extracellular] + Butanoicacid_e [extracellular] ⇌ H+ [cytoplasm] + Butanoicacid [cytoplasm] | several | - | COBRAProtein857 | -
butyrate kinase | ATP + Butanoicacid → ADP + Butanoylphosphate | cytoplasm | 2.7.2.7 | COBRAProtein385 | - Closed in the default model.
glucose:H(+) symporter | H+_e [extracellular] + D-Glucose_e [extracellular] → H+ [cytoplasm] + D-Glucose [cytoplasm] | several | - | COBRAProtein874 or COBRAProtein872 or COBRAProtein873 | -
alpha-D-Glucose aldose-ketose-isomerase | D-Glucose ⇌ D-Fructose | cytoplasm | 5.3.1.5 | COBRAProtein318 | -
fructokinase (scrK) | ATP + D-Fructose → H+ + ADP + D-Fructose6-phosphate | cytoplasm | 2.7.1.4 | COBRAProtein327 or COBRAProtein326 or COBRAProtein328 | -
D-glucose-6-phosphate aldose-ketose-isomerase | D-Glucose6-phosphate ⇌ D-Fructose6-phosphate | cytoplasm | 5.3.1.9 | COBRAProtein242 | -
beta-D-Glucose 6-phosphate ketol-isomerase | beta-D-Glucose6-phosphate ⇌ D-Fructose6-phosphate | cytoplasm | 5.3.1.9 | COBRAProtein242 | -
6-phosphofructokinase | ATP + D-Fructose6-phosphate → H+ + ADP + D-Fructose1,6-bisphosphate | cytoplasm | 2.7.1.11 | COBRAProtein243 | -
fructose-bisphosphate aldolase | D-Fructose1,6-bisphosphate ⇌ D-Glyceraldehyde3-phosphate + Dihydroxyacetonephosphate | cytoplasm | 4.1.2.13 | COBRAProtein245 | -
triosephosphate isomerase (TIM) | D-Glyceraldehyde3-phosphate ⇌ Dihydroxyacetonephosphate | cytoplasm | 5.3.1.1 | COBRAProtein250 | -
fructose-bisphosphate aldolase | D-Fructose1-phosphate ⇌ Dihydroxyacetonephosphate + D-Glyceraldehyde | cytoplasm | 4.1.2.13 | COBRAProtein245 | -
aldehyde dehydrogenase (NAD+) | NAD+ + H2O + D-Glyceraldehyde → NADH + 2 H+ + D-Glycerate | cytoplasm | 1.2.1.3 | COBRAProtein85 or COBRAProtein84 or COBRAProtein83 | -
tartrate decarboxylase | H+ + L-tartarate ⇌ CO2 + D-Glycerate | cytoplasm | 4.1.1.73 | COBRAProtein210 | -
glycerate kinase | ATP + D-Glycerate → H+ + ADP + 3-Phospho-D-glycerate | cytoplasm | 2.7.1.31 | COBRAProtein381 | -
D-3-phosphoglycerate dehydrogenase (serA) | NAD+ + 3-Phospho-D-glycerate → NADH + H+ + 3-Phosphonooxypyruvate | cytoplasm | 1.1.1.95 | COBRAProtein44 or COBRAProtein43 | -
phosphoglycerate kinase (pgk) | ADP + 3-Phospho-D-glyceroylphosphate ⇌ ATP + 3-Phospho-D-glycerate | cytoplasm | 2.7.2.3 | COBRAProtein253 | -
phosphoglycerate mutase | 2-Phospho-D-glycerate ⇌ 3-Phospho-D-glycerate | cytoplasm | 5.4.2.11, 5.4.2.12 | - | -
glyoxylate reductase | NADH + H+ + Hydroxypyruvate ⇌ NAD+ + D-Glycerate | cytoplasm | 1.1.1.26 | COBRAProtein417 | -
glycerate 2-kinase | ATP + D-Glycerate → H+ + ADP + 2-Phospho-D-glycerate | cytoplasm | 2.7.1.165 | COBRAProtein381 | -
enolase (eno) | 2-Phospho-D-glycerate ⇌ H2O + Phosphoenolpyruvate | cytoplasm | 4.2.1.11 | COBRAProtein257 | -
pyruvate kinase (pyk) | H+ + ADP + Phosphoenolpyruvate → Pyruvate + ATP | cytoplasm | 2.7.1.40 | COBRAProtein259 or COBRAProtein258 | -
pyruvate kinase | H+ + Phosphoenolpyruvate + dADP → Pyruvate + dATP | cytoplasm | 2.7.1.40 | COBRAProtein258 or COBRAProtein259 | -
uridine kinase | dATP + Cytidine → H+ + CMP + dADP | cytoplasm | 2.7.1.48 | COBRAProtein705 | -
adenylate kinase | ATP + dAMP ⇌ ADP + dADP | cytoplasm | 2.7.4.3 | COBRAProtein525 | -
nucleoside-diphosphate kinase | ATP + dADP → ADP + dATP | cytoplasm | 2.7.4.6 | COBRAProtein677 | - Closed in the default model.
uridine kinase | dATP + Uridine → H+ + dADP + UDP-N-acetylmuramoyl-L-alanyl-D-glutamyl-meso-2,6-diaminopimeloyl-D-alanyl-D-alanine | cytoplasm | 2.7.1.48 | COBRAProtein705 | -
ribonucleoside-triphosphate reductase | ATP + thioredoxindithiol ⇌ H2O + thioredoxindisulfide + dATP | cytoplasm | 1.17.4.2 | - | -
PTS system, glucose-specific IIA component | Phosphoenolpyruvate [cytoplasm] + D-Glucose_e [extracellular] → Pyruvate [cytoplasm] + D-Glucose6-phosphate [cytoplasm] | several | 2.7.1.199 | COBRAProtein809 or COBRAProtein246 | -
PTS system, fructose-specific IIC component | Phosphoenolpyruvate [cytoplasm] + D-Fructose_e [extracellular] → Pyruvate [cytoplasm] + D-Fructose1-phosphate [cytoplasm] | several | 2.7.1.202 | COBRAProtein814 or COBRAProtein810 or COBRAProtein811 or COBRAProtein812 or COBRAProtein813 | -
1-phosphofructokinase | ATP + D-Fructose1-phosphate → H+ + ADP + D-Fructose1,6-bisphosphate | cytoplasm | 2.7.1.56 | COBRAProtein324 | -
PTS system, N-acetylglucosamine-specific IIC component | Phosphoenolpyruvate [cytoplasm] + N-Acetyl-D-glucosamine_e [extracellular] → Pyruvate [cytoplasm] + N-Acetyl-D-glucosamine6-phosphate [cytoplasm] | several | 2.7.1.193 | COBRAProtein816 | -
glycerone-phosphate phosphate-lyase (methylglyoxal-forming) | Dihydroxyacetonephosphate → Orthophosphate + Methylglyoxal | cytoplasm | 4.2.3.3 | COBRAProtein371 | -
glycerol-3-phosphate dehydrogenase | NAD+ + sn-Glycerol3-phosphate ⇌ NADH + H+ + Dihydroxyacetonephosphate | cytoplasm | 1.1.1.94 | COBRAProtein488 | -
quinolinate synthase | Dihydroxyacetonephosphate + Iminoaspartate → 2 H2O + Orthophosphate + Pyridine-2,3-dicarboxylate | cytoplasm | 2.5.1.72 | COBRAProtein540 | -
alkaline phosphatase D | H2O + Dihydroxyacetonephosphate → Orthophosphate + Glycerone | cytoplasm | 3.1.3.1 | COBRAProtein587 or COBRAProtein528 or COBRAProtein529 | -
glyceraldehyde 3-phosphate dehydrogenase (gapA) | NAD+ + Orthophosphate + D-Glyceraldehyde3-phosphate ⇌ NADH + H+ + 3-Phospho-D-glyceroylphosphate | cytoplasm | 1.2.1.12 | COBRAProtein252 or COBRAProtein251 | -
transketolase (tktA, tktB) | D-Erythrose4-phosphate + D-Xylulose5-phosphate ⇌ D-Glyceraldehyde3-phosphate + D-Fructose6-phosphate | cytoplasm | 2.2.1.1 | COBRAProtein297 or COBRAProtein296 | 17086410, 13664899, 193830
6-phospho-3-hexuloisomerase | D-Fructose6-phosphate ⇌ D-arabino-3-Hexulose6-phosphate | cytoplasm | 5.3.1.27 | COBRAProtein292 | 17086410, 6412681

Subsystem: Metabolism of cofactors and vitamins